Lactobacillus plantarum strain CLP0611 (Tjmoutinho/Lactobacillus): Arginine and proline metabolism
Organism: Lactiplantibacillus plantarum
21 reactions and 18 genes.
The model file names no subsystems; reactions are grouped by the subsystem or pathway that their identifiers have in BiGG, VMH, KEGG or MetaCyc, so a group may be only a fragment of its pathway.

1. Creatinine iminohydrolase (rxn02090_c), EC 3.5.4.1, 3.5.4.21
   H2O + H+ + Creatinine <=> NH3 + N-Methylhydantoin  (cytosol)
   Genes: 1590_._386_._peg_._1170

2. 1-Pyrroline-4-hydroxy-2-carboxylate aminohydrolase (decyclizing) (rxn01635_c), EC 3.5.4.22
   NH3 + 2,5-Dioxopentanoate => H2O + H+ + 1-Pyrroline-4-hydroxy-2-carboxylate  (cytosol)
   Genes: 1590_._386_._peg_._1168

3. gamma-glutamyl-gamma aminobutyric acid dehydrogenase (rxn05127_c), EC 1.2.1.-
   H2O + NADP + gamma-glutamyl-gamma-butyraldehyde => NADPH + 2 H+ + gamma-Glutamyl-GABA  (cytosol)
   Genes: 1590_._386_._peg_._2217

4. N2-Acetyl-L-ornithine:2-oxoglutarate aminotransferase (rxn01637_c), EC 2.6.1.11
   2-Oxoglutarate + N-Acetylornithine <=> L-Glutamate + 2-Acetamido-5-oxopentanoate  (cytosol)
   Genes: 1590_._386_._peg_._449

5. ATP:L-glutamate 5-phosphotransferase (rxn00179_c), EC 2.7.2.11
   ATP + L-Glutamate <=> ADP + L-Glutamyl 5-phosphate  (cytosol)
   Genes: 1590_._386_._peg_._14

6. L-glutamate-5-semialdehyde:NADP+ 5-oxidoreductase (phosphorylating) (rxn02373_c), EC 1.2.1.41
   NADPH + H+ + L-Glutamyl 5-phosphate => NADP + Phosphate + L-Glutamate5-semialdehyde  (cytosol)
   Genes: 1590_._386_._peg_._15

7. L-glutamate 5-semialdehyde dehydratase (spontaneous) (rxn02374_c)
   L-Glutamate5-semialdehyde => H2O + H+ + 1-Pyrroline-5-carboxylate  (cytosol)

8. L-Proline:NADP+ 5-oxidoreductase (rxn00931_c), EC 1.5.1.2
   NADP + L-Proline <=> NADPH + 2 H+ + 1-Pyrroline-5-carboxylate  (cytosol)
   Genes: 1590_._386_._peg_._476

9. L-Proline:NAD+ 5-oxidoreductase (rxn00929_c), EC 1.5.1.2
   NAD + L-Proline <=> NADH + 2 H+ + 1-Pyrroline-5-carboxylate  (cytosol)
   Genes: 1590_._386_._peg_._476

10. Acetyl-CoA:L-glutamate N-acetyltransferase (rxn00192_c), EC 2.3.1.1
   Acetyl-CoA + L-Glutamate => CoA + H+ + N-Acetyl-L-glutamate  (cytosol)
   Genes: 1590_._386_._peg_._447

11. N2-Acetyl-L-ornithine:L-glutamate N-acetyltransferase (rxn01636_c), EC 2.3.1.35
   L-Glutamate + N-Acetylornithine <=> Ornithine + N-Acetyl-L-glutamate  (cytosol)
   Genes: 1590_._386_._peg_._447

12. L-ornithine carboxy-lyase (putrescine-forming) (rxn00470_c), EC 4.1.1.17
   Ornithine + H+ => CO2 + Putrescine  (cytosol)
   Genes: 1590_._386_._peg_._1392

13. L-Arginine:4-aminobutanoate amidinotransferase (rxn01461_c), EC 2.1.4.1
   L-Arginine + GABA <=> Ornithine + 4-Guanidinobutanoate  (cytosol)
   Genes: 1590_._386_._peg_._3085

14. Carbamoyl-phosphate:L-ornithine carbamoyltransferase (rxn01019_c), EC 2.1.3.3
   Ornithine + Carbamoylphosphate => Phosphate + H+ + Citrulline  (cytosol)
   Genes: 1590_._386_._peg_._450

15. ATP:N-acetyl-L-glutamate 5-phosphotransferase (rxn01917_c), EC 2.7.2.8
   ATP + N-Acetyl-L-glutamate <=> ADP + n-acetylglutamyl-phosphate  (cytosol)
   Genes: 1590_._386_._peg_._448 or 1590_._386_._peg_._448

16. N-acetyl-L-glutamate-5-semialdehyde:NADP+ 5-oxidoreductase (phosphrylating) (rxn02465_c), EC 1.2.1.38
   NADPH + H+ + n-acetylglutamyl-phosphate => NADP + Phosphate + 2-Acetamido-5-oxopentanoate  (cytosol)
   Genes: 1590_._386_._peg_._446

17. 4-Guanidinobutanamide amidohydrolase (rxn02275_c), EC 3.5.1.4
   H2O + 4-Guanidinobutanamide => NH3 + 4-Guanidinobutanoate  (cytosol)
   Genes: 1590_._386_._peg_._376

18. carbamoyl-phosphate:N2-acetyl-L-ornithine carbamoyltransferase (rxn05012_c), EC 2.1.3.9
   Carbamoylphosphate + N-Acetylornithine => Phosphate + H+ + N-Acetyl-L-citrulline  (cytosol)
   Genes: 1590_._386_._peg_._2720 or 1590_._386_._peg_._3084 or 1590_._386_._peg_._883

19. 4-Aminobutyraldehyde:NAD+ oxidoreductase (rxn01459_c), EC 1.2.1.3
   H2O + NADP + 4-Aminobutanal => NADPH + 2 H+ + GABA  (cytosol)
   Genes: 1590_._386_._peg_._39

20. 4-aminobutanal:NAD+ 1-oxidoreductase (rxn01851_c), EC 1.2.1.-, 1.2.1.19, 1.2.1.3
   H2O + NAD + 4-Aminobutanal => NADH + 2 H+ + GABA  (cytosol)
   Genes: 1590_._386_._peg_._39 or 1590_._386_._peg_._2217

21. rxn05126 (rxn05126_c), EC 1.2.1.-
   H2O + NAD + gamma-glutamyl-gamma-butyraldehyde => NADH + 2 H+ + gamma-Glutamyl-GABA  (cytosol)
   Genes: 1590_._386_._peg_._2217